One subsystem of GCA_006742065.1 (dienerlab/2026_strain_course), a genome-scale metabolic model of an organism or community that the file does not name: 6 reactions and 2 genes.

reaction | equation | compartment | EC | gene rule | PMID
Nicotinate-nucleotide:dimethylbenzimidazole phospho-D-ribosyltransferase | Nicotinate ribonucleotide + Dimethylbenzimidazole <-> H+ + Niacin + alpha-Ribazole 5'-phosphate | cytosol | 2.4.2.21 | AP019716_1_3436 | -
alpha-ribazole 5-phosphate phosphatase | H2O + alpha-Ribazole 5'-phosphate -> Phosphate + alpha-Ribazole | cytosol | 3.1.3.73 | - | -
Adenosylcobalamin 5'-phosphate synthase | alpha-Ribazole + Adenosylcobinamide-GDP <-> H+ + GMP + Calomide | cytosol | 2.7.8.26 | AP019716_1_3434 | -
Nicotinate-nucleotide 5-hydroxybenzimidazole phosphoribosyltransferase | Nicotinate ribonucleotide + 5-hydroxybenzimidazole -> H+ + Niacin + N1-(5-Phospho-alpha-D-ribosyl)-5-hydroxybenzimidazole | cytosol | 2.4.2.21 | AP019716_1_3436 | -
adenosylcobinamide-GDP ribazoletransferase | Adenosylcobinamide-GDP + N1-(5-Phospho-alpha-D-ribosyl)-5-hydroxybenzimidazole -> H+ + GMP + Coalpha-[alpha-(5-hydroxybenzimidazolyl)]-Cobeta-adenosylcobamide 5'-phosphate | cytosol | 2.7.8.26 | AP019716_1_3434 | -
adenosylcobalamin/?-ribazole phosphatase | H2O + Coalpha-[alpha-(5-hydroxybenzimidazolyl)]-Cobeta-adenosylcobamide 5'-phosphate -> Phosphate + Coalpha-[alpha-(5-hydroxybenzimidazolyl)]-Cobeta-adenosylcobamide | cytosol | 3.1.3.73 | - | -

Subsystem: benzimidazolyl adenosylcobamide biosynthesis from adenosylcobinamide-GDP